Automatically generated from KEGG database (eljungqvist/eciGEL): Phenylalanine, tyrosine and tryptophan biosynthesis, Phenazine biosynthesis
Organism: an organism or community that the file does not name
3 reactions and 3 genes.

1. Chorismate pyruvate-lyase (amino-accepting) (R00986_EXP_1), EC 4.1.3.27
   L-Glutamine + Chorismate + 0.514164 prot_AKU25562.1 → Pyruvate + L-Glutamate + H+ + Anthranilate  (cytosol)
   Genes: IB49_02790
   Note: Included by getKEGGModelForOrganism (using HMMs)

2. Chorismate pyruvate-lyase (amino-accepting) (R00986_EXP_2), EC 4.1.3.27
   L-Glutamine + Chorismate + 0.369351 prot_AKU26813.1 → Pyruvate + L-Glutamate + H+ + Anthranilate  (cytosol)
   Genes: IB49_10550
   Note: Included by getKEGGModelForOrganism (using HMMs)

3. Chorismate pyruvate-lyase (amino-accepting) (R00986_EXP_3), EC 4.1.3.27
   L-Glutamine + Chorismate + 8.5305 prot_AKU26814.1 → Pyruvate + L-Glutamate + H+ + Anthranilate  (cytosol)
   Genes: IB49_10555
   Note: Included by getKEGGModelForOrganism (using HMMs)

Genes: IB49_02790, IB49_10550, IB49_10555